Nicotinate and nicotinamide metabolism in Holdemania filiformis
Subsystem of 61171.3 (emmamglass/ProbioticsAndWomensHealth), a genome-scale metabolic model of Holdemania filiformis. It holds 18 reactions and 18 genes.
The model file names no subsystems; reactions are grouped by the subsystem or pathway that their identifiers have in BiGG, VMH, KEGG or MetaCyc, so a group may be only a fragment of its pathway.
The model names genes by KEGG entries, such as rgn:RGna_07370. These are probably homologs, not this organism's own genes.

- H2O + NAD -> AMP + 2 H+ + Nicotinamide ribonucleotide in the cytosol. NAD diphosphatase (EC 3.6.1.22, 3.6.1.9), encoded by rgn:RGna_07370 or pet:PEIBARAKI_6324.
- Nicotinamide ribonucleotide + ATP <-> NAD + PPi in the cytosol. Atp:Nicotinamide-Nucleotide Adenylyltransferase, Nucleus (EC 2.7.7.1, 2.7.7.18), encoded by aarg:Aargi30884_07850 or mul:MUL_3692 or smf:Smon_0517.
- H2O + Nicotinamide ribonucleotide <-> Phosphate + N-Ribosylnicotinamide in the cytosol. Nicotinamide ribonucleotide phosphohydrolase (EC 3.1.3.5), encoded by ibu:IB211_02953c or pta:HPL003_15230 or bana:BARAN1_0251.
- N-Ribosylnicotinamide + Phosphate <-> Nicotinamide + H+ + Ribose 1-phosphate in the cytosol. N-Ribosylnicotinamide:orthophosphate ribosyltransferase (EC 2.4.2.1), encoded by apib:G8C43_09385.
- H2O + Nicotinamide <-> NH3 + Niacin in the cytosol. Nicotinamidase (EC 3.5.1.19, 3.5.1.4), encoded by top:TOPB45_0407.
- Nicotinate D-ribonucleoside + Phosphate <-> Niacin + H+ + Ribose 1-phosphate in the cytosol. Nicotinate D-ribonucleoside:orthophosphate ribosyltransferase (EC 2.4.2.1), encoded by apib:G8C43_09385.
- PPi + Nicotinate ribonucleotide <-> PRPP + Niacin in the cytosol. Nicotinate Phosphoribosyltransferase (EC 2.4.2.11), encoded by aaxa:NCTC10138_01451 or erh:ERH_1001.
- H2O + N-Ribosylnicotinamide -> beta-D-Ribofuranose + H+ + Nicotinamide in the cytosol. N-ribosylnicotinamide ribohydrolase (EC 3.2.2.-, 3.2.2.1), encoded by gva:HMPREF0424_0577.
- ATP + N-Ribosylnicotinamide <-> ADP + H+ + Nicotinamide ribonucleotide in the cytosol. ATP:N-ribosylnicotinamide 5'-phosphotransferase (EC 2.7.1.22), encoded by smf:Smon_0517.
- H2O + Nicotinamide ribonucleotide <-> NH3 + Nicotinate ribonucleotide in the cytosol. Nicotinamide-D-ribonucleotide amidohydrolase (EC 3.5.1.42), encoded by erb:A4V01_11575.
- Nicotinate ribonucleotide + ATP -> Deamido-NAD + PPi in the cytosol. Atp:Nicotinamide-Nucleotide Adenylyltransferase, Nucleus (EC 2.7.7.1, 2.7.7.18), encoded by aarg:Aargi30884_07850 or mul:MUL_3692 or smf:Smon_0517.
- H2O + ATP + L-Glutamine + Deamido-NAD -> NAD + PPi + AMP + L-Glutamate + 2 H+ in the cytosol. Nad(+) Synthase (Glutamine-Hydrolysing) (EC 6.3.5.1), encoded by erh:ERH_0093.
- H2O + Deamido-NAD <-> AMP + 2 H+ + Nicotinate ribonucleotide in the cytosol. Deamino-NAD+ nucleotidohydrolase (EC 3.6.1.22, 3.6.1.9), encoded by rgn:RGna_07370 or pet:PEIBARAKI_6324.
- H2O + Nicotinate ribonucleotide -> Phosphate + Nicotinate D-ribonucleoside in the cytosol. Nicotinate D-ribonucleotide phosphohydrolase (EC 3.1.3.5), encoded by ibu:IB211_02953c or pta:HPL003_15230 or bana:BARAN1_0251.
- ATP + NAD <-> NADP + ADP + H+ in the cytosol. Rxnbwi-19.X (EC 2.7.1.23), encoded by aarg:Aargi30884_21420.
- NADP + L-Aspartate <-> NADPH + H+ + Iminoaspartate in the cytosol. L-aspartate:NADP+ oxidoreductase (deaminating) (EC 1.4.1.21), encoded by fpa:FPR_28370.
- Iminoaspartate + Glycerone-phosphate -> Quinolinate + 2 H2O + Phosphate + H+ in the cytosol. Quinolinate Synthase (EC 2.5.1.72), encoded by saga:M5M_19155.
- NAD + L-Aspartate <-> NADH + H+ + Iminoaspartate in the cytosol. L-aspartate:NAD+ oxidoreductase (deaminating) (EC 1.4.1.21), encoded by fpa:FPR_28370.

Genes: apib:G8C43_09385, aarg:Aargi30884_07850, mul:MUL_3692, smf:Smon_0517, saga:M5M_19155, ibu:IB211_02953c, pta:HPL003_15230, bana:BARAN1_0251, erh:ERH_0093, rgn:RGna_07370, pet:PEIBARAKI_6324, aaxa:NCTC10138_01451, erh:ERH_1001, aarg:Aargi30884_21420, fpa:FPR_28370, gva:HMPREF0424_0577, top:TOPB45_0407, erb:A4V01_11575